ec042 (PaulineGHG/aucomana): peptidoglycan biosynthesis IV (Enterococcus faecium)
Organism: an organism or community that the file does not name
5 reactions and 11 genes.

1. peptidoglycan synthetase (penicillin-binding protein 3)
   2 ditrans,octacis-undecaprenyldiphospho-N-acetyl-(N-acetylglucosaminyl)muramoyl-L-alanyl-γ-D-isoglutaminyl-N-(β-D-asparaginyl)-L-lysyl-D-alanyl-D-alanine => H+ + a peptidoglycan dimer (E. faeciums) + di-trans,octa-cis-undecaprenyl diphosphate  (cytosol)
   Genes: (EC042_0149) or (EC042_3498) or (EC042_0085) or (EC042_3657)

2. penicillin-binding protein 5 (D-alanyl-D-alanine carboxypeptidase)
   2 a peptidoglycan dimer (E. faeciums) + H+ => D-alanine + a peptidoglycan tetramer with a D,D cross-link (Enterococcus faecium)  (cytosol)
   Genes: (EC042_0930 and EC042_0667) or (EC042_3473) or (EC042_2255) or (EC042_0930) or (EC042_4626) or (EC042_0667)

3. phospho-N-acetylmuramoyl-pentapeptide-transfera se
   UDP-N-acetyl-α-D-muramoyl-L-alanyl-γ-D-glutamyl-L-lysyl-D-alanyl-D-alanine + di-trans,octa-cis-undecaprenyl phosphate <=> undecaprenyl-diphospho-N-acetylmuramoyl-L-alanyl-γ-D-glutamyl-L-lysyl- D-alanyl-D-alanine + UMP  (cytosol)
   Genes: EC042_0088

4. UDP-N-acetylglucosamine--N-acetylmuramyl-(penta pe ptide pyrophosphoryl-undecaprenol N-acetylglucosamine transferase
   undecaprenyl-diphospho-N-acetylmuramoyl-L-alanyl-γ-D-glutamyl-L-lysyl- D-alanyl-D-alanine + UDP-N-acetyl-α-D-glucosamine => H+ + ditrans,octacis-undecaprenyldiphospho-N-acetyl-(N-acetyl-β-D-glucosaminyl)muramoyl-L-alanyl-γ-D-glutamyl-L-lysyl-D-alanyl-D-alanine + UDP  (cytosol)
   Genes: EC042_0091

5. peptidoglycan synthetase (penicillin-binding protein 3)
   a peptidoglycan with (L-alanyl-γ-D-glutamyl-L-lysyl-D-alanyl-D-alanine) pentapeptide + ditrans,octacis-undecaprenyldiphospho-N-acetyl-(N-acetyl-β-D-glucosaminyl)muramoyl-L-alanyl-γ-D-glutamyl-L-lysyl-D-alanyl-D-alanine => di-trans,octa-cis-undecaprenyl diphosphate + a peptidoglycan with (L-alanyl-γ-D-glutamyl-L-lysyl-D-alanyl-D-alanine) pentapeptide  (cytosol)
   Genes: (EC042_0149) or (EC042_3498) or (EC042_0085) or (EC042_3657)

Genes: EC042_0149, EC042_3498, EC042_0085, EC042_3657, EC042_0930, EC042_0667, EC042_3473, EC042_2255, EC042_4626, EC042_0088, EC042_0091